A KEGG organism pathway
Organism: Bacillus sp. FCW2 (Prokaryotes > Bacteria > Bacilli > Bacillus)
Genes are placed on KEGG's reference pathway by orthology. The organism may not use every step.
Only part of this genome's gene assignments is listed here.

Reaction sequence 1 (genes listed for only part of it)
1) Acetyl-CoA => Pyruvate. Reaction R01196 or R10866.
2) Pyruvate => Phosphoenolpyruvate. Reaction R00199 or R00206.
3) Phosphoenolpyruvate => Oxaloacetate. Reaction R00345.
- Alternative to steps 2-3: Pyruvate => Oxaloacetate. ATP + Pyruvate + HCO3- <=> ADP + Orthophosphate + Oxaloacetate (R00344, EC 6.4.1.1). Catalysed by pyruvate carboxylase: pyc (K3G25_03370).
4) Oxaloacetate => (S)-Malate. (S)-Malate + NAD+ <=> Oxaloacetate + NADH + H+ (R00342, EC 1.1.1.37). Catalysed by malate dehydrogenase: mdh (K3G25_04305).
5) (S)-Malate <=> Fumarate. (S)-Malate <=> Fumarate + H2O (R01082, EC 4.2.1.2). Catalysed by fumarate hydratase, class II: fumC (K3G25_13635).
6) Fumarate <=> Succinate. Quinone + Succinate <=> Hydroquinone + Fumarate (R02164, EC 1.3.5.1). Catalysed by succinate dehydrogenase flavoprotein subunit: sdhA (K3G25_04630); succinate dehydrogenase iron-sulfur subunit: sdhB (K3G25_04635); succinate dehydrogenase cytochrome b subunit: sdhC (K3G25_04625).
7) Succinate => Succinyl-CoA. ATP + Succinate + CoA <=> ADP + Orthophosphate + Succinyl-CoA (R00405, EC 6.2.1.5). Catalysed by succinyl-CoA synthetase alpha subunit: sucD (K3G25_09775); succinyl-CoA synthetase beta subunit: sucC (K3G25_09780).
8) Succinyl-CoA => 2-Oxoglutarate. Reaction R01197.
9) 2-Oxoglutarate => Isocitrate. Isocitrate + NADP+ <=> 2-Oxoglutarate + CO2 + NADPH + H+ (R00267, EC 1.1.1.42). Catalysed by isocitrate dehydrogenase: icd (K3G25_04300).
10) Isocitrate => cis-Aconitate. Isocitrate <=> cis-Aconitate + H2O (R01900, EC 4.2.1.3). Catalysed by aconitate hydratase A / 2-methylisocitrate dehydratase: acnA (K3G25_17380).
11) cis-Aconitate => Citrate. Citrate <=> cis-Aconitate + H2O (R01325, EC 4.2.1.3). Catalysed by aconitate hydratase A / 2-methylisocitrate dehydratase: acnA.
12) Citrate => (3S)-Citryl-CoA. Reaction R01322.
13) (3S)-Citryl-CoA => Oxaloacetate + Acetyl-CoA. Reaction R00354.

Further reactions
- Acetyl-CoA => Malonyl-CoA. ATP + Acetyl-CoA + HCO3- <=> ADP + Orthophosphate + Malonyl-CoA (R00742, EC 6.4.1.2). Catalysed by acetyl-CoA carboxylase carboxyl transferase subunit beta: accD (K3G25_04235).
- (S)-Methylmalonyl-CoA => (R)-Methylmalonyl-CoA. (R)-Methylmalonyl-CoA <=> (S)-Methylmalonyl-CoA (R02765, EC 5.1.99.1). Catalysed by methylmalonyl-CoA/ethylmalonyl-CoA epimerase: mce (K3G25_06355).
- 10-Formyltetrahydrofolate => 5,10-Methenyltetrahydrofolate. 5,10-Methenyltetrahydrofolate + H2O <=> 10-Formyltetrahydrofolate + H+ (R01655, EC 3.5.4.9). Catalysed by methylenetetrahydrofolate dehydrogenase (NADP+) / methenyltetrahydrofolate cyclohydrolase: folD (K3G25_06140).
- 5,10-Methenyltetrahydrofolate => 5,10-Methylenetetrahydrofolate. 5,10-Methylenetetrahydrofolate + NADP+ <=> 5,10-Methenyltetrahydrofolate + NADPH (R01220, EC 1.5.1.5). Catalysed by methylenetetrahydrofolate dehydrogenase (NADP+) / methenyltetrahydrofolate cyclohydrolase: folD.
- Acetyl-CoA <=> Acetyl phosphate. Acetyl-CoA + Orthophosphate <=> CoA + Acetyl phosphate (R00230, EC 2.3.1.8). Catalysed by phosphate acetyltransferase: pta (K3G25_13060).
- Acetate => Acetyl-CoA. ATP + Acetate + CoA <=> AMP + Diphosphate + Acetyl-CoA (R00235, EC 6.2.1.1). Catalysed by acetyl-CoA synthetase: acsA (K3G25_03980).

The pathway described above: Carbon fixation pathways in prokaryotes - Bacillus sp. FCW2
KEGG pathway bafc00720
Class: Metabolism > Energy metabolism

Carbon fixation is an important pathway for autotrophs living in various environments. Plants and cyanobacteria fix CO2 as organic compounds using solar energy mainly by the reductive pentose phosphate cycle (also called Calvin cycle, Calvin-Benson cycle, or Calvin-Benson-Bassham cycle). There are, at least, five additional carbon fixation pathways known to exist in autotrophic bacteria and archaea, which differ in reducing compounds, energy source, and oxygen sensitivity of enzymes. (i) The reductive citric acid cycle (Arnon-Buchanan cycle) is found in microaerophiles and anaerobes, such as green sulfur bacteria. In one complete turn of this cycle, four molecules of CO2 are fixed by the enzymes that are sensitive to oxygen, resulting in the production of one molecule of oxaloacetate, which is itself an intermediate of the cycle. (ii) The reductive acetyl-CoA pathway (Wood-Ljungdahl pathway) is found in strictly anaerobic bacteria and archaea (Proteobacteria, Planctomycetes, Spirochaetes, and Euryarchaeota), some of which are methane-forming. A bifunctional enzyme, carbon monoxide dehydrogenase/acetyl-CoA synthase, catalyzes the reactions from CO2 to CO and from CO2 to a methyl group, and then to generate acetyl-CoA. (iii) The 3-hydroxypropionate bicycle is found in some green non-sulphur bacteria of the family Chloroflexaceae. In one complete turn of this bicycle, three molecules of bicarbonate are converted into one molecule of pyruvate. In addition, this bicycle provides the secondary benefit of useful intermediates for biosynthesis: acetyl-CoA, glyoxylate, and succinyl-CoA. (iv) The hydroxypropionate-hydroxybutyrate cycle is found in aerobic Crenarchaeota, Acidianus, Metallosphaera, and Sulfolobales. Some of the intermediates and the carboxylation reactions are the same as in the 3-hydroxypropionate bicycle. One complete turn of this cycle generates two molecules of acetyl-CoA, one of which is reutilized in the the cycle and the other is removed for cell material biosynthesis. (v) The dicarboxylate-hydroxybutyrate cycle was named after its intermediates: succinate (a kind of dicarboxylate) and hydroxybutyrate. This cycle has been found only in Ignicoccus hospitals, a strictly anaerobic hyperthermophilic archaea. Recent genome study suggests that this cycle may exist in Desulfurococcales (to which Ignicoccus belongs) and Thermoproteales (a taxon close to the origin of archaea). The first half of the cycle, from acetyl-CoA to succinate-CoA, corresponds to the reductive citric acid cycle and the latter half of the cycle, from succinate-CoA to two molecules of acetyl-CoA, corresponds to the hydroxypropionate-hydroxybutyrate cycle.

Modules complete in this genome
- Phosphate acetyltransferase-acetate kinase pathway, acetyl-CoA => acetate (M00579)
